One subsystem of GCA_036503815.1 (dienerlab/2026_strain_course), a genome-scale metabolic model of an organism or community that the file does not name: 6 reactions and 13 genes.

- ATP + Toxopyrimidine => H+ + ADP + 4-Amino-5-phosphomethyl-2-methylpyrimidine in the cytosol. ATP:4-amino-5-hydroxymethyl-2-methylpyrimidine 5-phosphotransferase (EC 2.7.1.49), encoded by AP027764_1_1394 or AP027764_1_1696.
- H+ + ATP + 4-Amino-5-phosphomethyl-2-methylpyrimidine <=> ADP + 4-Amino-2-methyl-5-diphosphomethylpyrimidine in the cytosol. ATP:4-amino-2-methyl-5-phosphomethylpyrimidine phosphotransferase (EC 2.7.4.7), encoded by AP027764_1_1696.
- 4-Methyl-5--2-phosphoethyl-thiazole + 4-Amino-2-methyl-5-diphosphomethylpyrimidine => PPi + Thiamine phosphate in the cytosol. 2-methyl-4-amino-5-hydroxymethylpyrimidine-diphosphate:4-methyl-5-(2-phosphoethyl)-thiazole 2-methyl-4-aminopyridine-5-methenyltransferase (EC 2.5.1.3), encoded by AP027764_1_4268.
- H2O + Thiamine phosphate => Phosphate + Thiamin in the cytosol. thiamin monophosphate phosphohydrolase (EC 3.1.3.1), encoded by AP027764_1_1046 or AP027764_1_2112 or AP027764_1_2815 or AP027764_1_2853 or AP027764_1_3432 or AP027764_1_4207 or AP027764_1_4549 or AP027764_1_523 or AP027764_1_604.
- H+ + 4-Amino-2-methyl-5-diphosphomethylpyrimidine + 2-(2-Carboxy-4-methylthiazol-5-yl)ethyl phosphate => PPi + CO2 + Thiamine phosphate in the cytosol. thiamine-phosphate diphosphorylase (EC 2.5.1.3), encoded by AP027764_1_4268.
- ATP + 4-Methyl-5--2-hydroxyethyl-thiazole => H+ + ADP + 4-Methyl-5--2-phosphoethyl-thiazole in the cytosol. ATP:4-methyl-5-(2-hydroxyethyl)-thiazole 2-phosphotransferase (EC 2.7.1.50), encoded by AP027764_1_1695.

Subsystem: thiamine salvage IV (yeast)